SRR9220396.asm1 (Gibbons-Lab/2021_microbiome_course_data), a genome-scale metabolic model of an organism or community that the file does not name: subsystems with one or two reactions
The model file names no subsystems; reactions are grouped by the subsystem or pathway that their identifiers have in BiGG, VMH, KEGG or MetaCyc, so a group may be only a fragment of its pathway.

1 2 Propanediol Catabolism
- (R)-Propane-1,2-diol => H2O + Propanal in the cytosol. R Propane 1 2 diol dehydratase, no gene assigned.

Benzoate degradation
- Coenzyme A + 3-Oxoadipyl-CoA => Acetyl-CoA + Succinyl-CoA in the cytosol. 3-oxoadipyl-CoA thiolase (EC 2.3.1.16, 2.3.1.174), encoded by k141_25_120.
- 4-Carboxymuconolactone + H+ => 5-Oxo-4,5-dihydrofuran-2-acetate + CO2 in the cytosol. 4 carboxymuconolactone decarboxylase (EC 4.1.1.44), encoded by k141_126_16 or k141_193_6.

Urea cycle and metabolism of amino groups
- 4-Aminobutanal + H2O + Nicotinamide adenine dinucleotide phosphate <=> 4-Aminobutanoate + 2 H+ + Nicotinamide adenine dinucleotide phosphate - reduced in the cytosol. 4-Aminobutyraldehyde:NAD+ oxidoreductase (EC 1.2.1.3), no gene assigned.

PHB byosynthesis
- Acetoacetyl-CoA + H+ + Nicotinamide adenine dinucleotide phosphate - reduced <=> (R)-3-Hydroxybutyryl-CoA + Nicotinamide adenine dinucleotide phosphate in the cytosol. Acetoacetyl CoA reductase (EC 1.1.1.36), encoded by k141_105_4.

Aminosugars metabolism
- N-Acetyl-D-glucosamine 6-phosphate <=> N-Acetyl-D-glucosamine 1-phosphate in the cytosol. Phosphoacetylglucosamine mutase (EC 5.4.2.3), encoded by k141_102_30.

Amino acid metabolism: Valine, Leucine and Isoleucine biosynthesis
- 2-(alpha-Hydroxyethyl)thiamine diphosphate + Pyruvate => (S)-2-Acetolactate + Thiamine diphosphate in the cytosol. Acetolactate synthase (step 2), encoded by k141_16_9 or k141_192_55.

Alternate Carbon, Butanediol Metabolism
- R Acetoin + Coenzyme A + Nicotinamide adenine dinucleotide => Acetaldehyde + Acetyl-CoA + H+ + Nicotinamide adenine dinucleotide - reduced in the cytosol. Acetoin dehydrogenase, encoded by k141_192_55 or (k141_192_55 and k141_25_16).

Pyruvate Met
- Acetyl phosphate + H2O => Acetate + H+ + Phosphate in the cytosol. Acylphosphatase (2) (EC 3.6.1.7), encoded by k141_135_44.

Vitamins & Cofactor Biosynthesis
- Adenosyl cobinamide + H2O <=> Adenosyl-cobyric acid + 1-Aminopropan-2-ol in the cytosol. MNXR85327 (EC 3.5.1.90), no gene assigned.

Coenzymes and prosthetic groups
- 5-amino-1-(5-phospho-D-ribosyl)imidazole + H2O => 4-Amino-5-hydroxymethyl-2-methylpyrimidine + Glycolaldehyde + 0.5 O2 + Phosphate in the cytosol. 4 amino 5 hydroxymethyl 2 methylpyrimidine synthetase, encoded by k141_77_22.

IMP Biosynthesis
- 5-amino-1-(5-phospho-D-ribosyl)imidazole + CO2 <=> 5-amino-1-(5-phospho-D-ribosyl)imidazole-4-carboxylate + H+ in the cytosol. Phosphoribosylaminoimidazole carboxylase (EC 4.1.1.21), encoded by k141_192_73 or k141_192_74 or (k141_192_73 and k141_192_74).

Stickland Reaction
- (S)-3-Methyl-2-oxopentanoate + L-Glutamate <=> 2-Oxoglutarate + L-Isoleucine in the cytosol. Branched-chain-amino-acid transaminase, encoded by k141_73_8.
- 2-Oxoglutarate + D-Alanine <=> D-Glutamate + Pyruvate in the cytosol. D-alanine transaminase (EC 2.6.1.21), encoded by k141_168_17 or k141_192_4.

Tryptophan metabolism
- H2O + Indole 3 acetaldehyde + Nicotinamide adenine dinucleotide => 2 H+ + Indole 3 acetate + Nicotinamide adenine dinucleotide - reduced in the cytosol. Aldehyde dehydrogenase (indole-3-acetaldehyde, NAD) (EC 1.2.1.3), encoded by k141_167_20.
- 2-Oxoglutarate + L-Tryptophan <=> L-Glutamate + Indolepyruvate in the cytosol. Tryptophan transaminase (EC 2.6.1.27), encoded by k141_135_29 or k141_135_45 or k141_169_15 or k141_192_57.

Lysine degradation
- H2O + (S)-Methylmalonate semialdehyde + Nicotinamide adenine dinucleotide <=> 2 H+ + Methylmalonate + Nicotinamide adenine dinucleotide - reduced in the cytosol. ALDH_1, no gene assigned.
- Glutaryl-CoA mitochondria <=> Crotonoyl-CoA + CO2 + H+ in the cytosol. GCDH, no gene assigned.

beta-Alanine metabolism
- Beta-Alanine + Pyruvate <=> L-Alanine + Malonate semialdehyde in the cytosol. B alanine pyruvate aminotransferase (EC 2.6.1.18), no gene assigned.

Cofactor and Prosthetic Group Biosynthesis, Pantothenate and CoA Biosynthesis
- ATP + H+ + Pantetheine 4'-phosphate => Dephospho-CoA + Diphosphate in the cytosol. ATP:pantetheine-4'-phosphate adenylyltransferase (EC 2.7.7.3), encoded by k141_192_37.

Sulfur metabolism
- Adenosine 5'-phosphosulfate + Reduced thioredoxin => AMP + 2 H+ + Sulfite + Oxidized thioredoxin in the cytosol. Adenosine 5'-phosphosulfate reductase; (EC 1.8.4.10), encoded by k141_203_59.

Pentose and glucuronate interconversions
- L-Arabinose + H+ + Nicotinamide adenine dinucleotide phosphate - reduced => L Arabinitol + Nicotinamide adenine dinucleotide phosphate in the cytosol. Arabinose reductase (EC 1.1.1.2, 1.1.1.21), encoded by k141_25_117 or k141_36_25.

ARG transport
- L-Arginine [extracellular space] + Ornithine [cytosol] <=> L-Arginine [cytosol] + Ornithine [extracellular space]. Arginine/ornithine antiporter, encoded by k141_178_10.

Alternate Carbon and Nitrogen source, Ectoine Metabolism
- L-Aspartate 4-semialdehyde + H2O + Nicotinamide adenine dinucleotide phosphate => L-Aspartate + 2 H+ + Nicotinamide adenine dinucleotide phosphate - reduced in the cytosol. L aspartate semialdehyde dehydrogenase  NADP, encoded by k141_167_20.

ROS Detoxification
- 2 Hydrogen peroxide => 2 H2O + O2 in the cytosol. Catalase (EC 1.11.1.21, 1.11.1.6), encoded by k141_5_1.
- 2 H+ + 2 Superoxide anion => Hydrogen peroxide + O2 in the cytosol. Superoxide dismutase (EC 1.15.1.1), encoded by k141_92_11.

Alternate Carbon and Nitrogen source, D Amino acids Metabolism
- Flavin adenine dinucleotide oxidized + H2O + D-Methionine => 2-keto-4-methylthiobutyrate + Flavin adenine dinucleotide reduced + Ammonium in the cytosol. D Amino acid dehydrogenase  D met, no gene assigned.

Pyrimidine Biosynthesis
- Nicotinamide adenine dinucleotide - reduced + Orotate + H+ => (S)-Dihydroorotate + Nicotinamide adenine dinucleotide in the cytosol. Dihydoorotic acid dehydrogenase (EC 1.3.1.14), encoded by k141_189_6.

Alternate Carbon, Ascorbate and Aldarate Metabolism
- 2,5-diketo-D-gluconate + H+ + Nicotinamide adenine dinucleotide phosphate - reduced => 2-Dehydro-D-gluconate + Nicotinamide adenine dinucleotide phosphate in the cytosol. 2 5 diketo D gluconate reductase, encoded by k141_192_61.
- D-Glucuronate + H2O + Nicotinamide adenine dinucleotide <=> D-Glucarate + 2 H+ + Nicotinamide adenine dinucleotide - reduced in the cytosol. Glucoronate dehydrogenase, no gene assigned.

Methionine Salvage
- 2,3-diketo-5-methylthio-1-phosphopentane + H2O => 1,2-Dihydroxy-5-(methylthio)pent-1-en-3-one + Phosphate in the cytosol. Enolase-phosphatase E1 (EC 3.1.3.77), no gene assigned.

Fatty Acid Degradation
- ATP + Coenzyme A + Tetradecanoate (n-C14:0) => AMP + Diphosphate + Tetradecanoyl-CoA (n-C14:0CoA) in the cytosol. Fatty acid  CoA ligase  tetradecanoate, encoded by k141_116_5 or k141_140_5.

Phosphate and sulfur
- Flavin mononucleotide reduced C17H21N4O9P + Hexanesulfonate + O2 => FMN C17H19N4O9P + H2O + H+ + Hexanal + Sulfite in the cytosol. FMN dependent monooxygenase  hexanesulfonate, no gene assigned.
- Flavin mononucleotide reduced C17H21N4O9P + O2 + Taurine => Aminoacetaldehyde C2H5NO + FMN C17H19N4O9P + H2O + H+ + Sulfite in the cytosol. FMN dependent monooxygenase  taurine, no gene assigned.

Cholesterol metabolism
- Farnesyl diphosphate + Isopentenyl diphosphate => Geranylgeranyl diphosphate + Diphosphate in the cytosol. Farnesyltranstransferase (EC 2.5.1.29), encoded by k141_109_28 or k141_140_36 or k141_77_17.
- Acetoacetyl-CoA + Acetyl-CoA + H2O => Coenzyme A + H+ + Hydroxymethylglutaryl CoA in the cytosol. Hydroxymethylglutaryl CoA synthase (EC 2.3.3.10), encoded by k141_25_121.

Vitamin B12 and protoheme metabolism
- Adenosyl cobinamide + GTP <=> Adenosyl cobinamide phosphate + GDP + H+ in the cytosol. GDOCBIK, no gene assigned.

Putative Transporters
- D-Glucarate [extracellular space] + H+ [extracellular space] => D-Glucarate [cytosol] + H+ [cytosol]. D-glucarate transport via proton symport, reversible, encoded by k141_88_12.
- 4-Aminobutanoate [cytosol] + L-Glutamate [extracellular space] <=> 4-Aminobutanoate [extracellular space] + L-Glutamate [cytosol]. 4-aminobutyrate/glutamate antiport, no gene assigned.

Glucan Metabolism
- Beta-1,3/1,4-glucan (Barley, n=4, Glc beta1->3,4 Glc) + 3 H2O => 4 D-Glucose in the cytosol. Glucan hydrolysis by beta-1,4- and beta-1,3 glucosidase, encoded by k141_38_7.
- Beta-1,3/1,4-glucan (Barley, n=6, Glc beta1->3,4 Glc) + 5 H2O => 6 D-Glucose in the cytosol. Glucan hydrolysis by beta-1,4- and beta-1,3 glucosidase, encoded by k141_38_7.

Glutathione metabolism
- 2 Reduced glutathione + Hydrogen peroxide => Oxidized glutathione + 2 H2O in the extracellular space. Glutathione peroxidase (EC 1.11.1.9), encoded by k141_169_1.
- 2 Reduced glutathione + Hydrogen peroxide => Oxidized glutathione + 2 H2O in the cytosol. Glutathione peridoxase (EC 1.11.1.9), encoded by k141_169_1.

Teichoic acid biosynthesis
- All trans Hexaprenyl diphosphate + Isopentenyl diphosphate => All-trans-Heptaprenyl diphosphate + Diphosphate in the cytosol. Trans-hexaprenyltranstransferase (EC 2.5.1.-), encoded by k141_77_17.

Sulfite metabolism
- Mercaptopyruvate + Sulfite => Pyruvate + Thiosulfate in the cytosol. 3-Mercaptopyruvate:Cyanide Sulfurtransferase, no gene assigned.

Citrate cycle (TCA cycle)
- Isocitrate + Nicotinamide adenine dinucleotide <=> 2-Oxoglutarate + CO2 + Nicotinamide adenine dinucleotide - reduced in the cytosol. Isocitrate dehydrogenase (NAD) (EC 1.1.1.286, 1.1.1.41), no gene assigned.

ICIT transport
- H+ [extracellular space] + Isocitrate [extracellular space] => H+ [cytosol] + Isocitrate [cytosol]. Isocitrate transport inout via proton symport, encoded by k141_36_36.

Fatty acid elongation
- Acetyl-CoA + 20 H+ + 7 Malonyl CoA + 14 Nicotinamide adenine dinucleotide phosphate - reduced => 7 CO2 + 8 Coenzyme A + 6 H2O + Hexadecanoate (n-C16:0) + 14 Nicotinamide adenine dinucleotide phosphate in the cytosol. B-ketoacyl synthetase (palmitate, n-C16:0) (EC 2.3.1.41, 2.3.1.85), encoded by k141_25_130 or (k141_108_42 and k141_108_46) or (k141_108_42 and k141_108_43 and k141_108_44 and k141_73_7) or (k141_108_40 and k141_108_42 and k141_108_43 and k141_108_44 and k141_108_46 and k141_8_49).

L-alpha-aminoadipic acid (L-AAA) biosynthesis
- 2-Oxoglutarate + L-Lysine <=> L 2 Aminoadipate 6 semialdehyde + L-Glutamate in the cytosol. R00457, no gene assigned.

Laminarine Metabolism
- H2O + Laminaribiose => 2 D-Glucose in the cytosol. Laminaribiase, encoded by k141_38_7.

Membrane Metabolism
- ATP + (R)-3-Hydroxybutanoate + 2 L-Lysine + 2 Nicotinamide adenine dinucleotide phosphate + 3.5 O2 + Octanoyl-CoA (n-C8:0CoA) + Salicylate + L-Serine => ADP + Carboxymycobactin T (R=8 carbon, final carbon is carboxyl group) + CO2 + Coenzyme A + 5 H2O + 2 H+ + 2 Nicotinamide adenine dinucleotide phosphate - reduced + Phosphate in the cytosol. MCBTS3, encoded by k141_140_5.

Cofactor and Prosthetic Group Biosynthesis, Terpenoid backbone biosynthesis
- 2-C-methyl-D-erythritol 4-phosphate + CTP + H+ => 4-(cytidine 5'-diphospho)-2-C-methyl-D-erythritol + Diphosphate in the cytosol. 2-C-methyl-D-erythritol 4-phosphate cytidylyltransferase, encoded by k141_170_3.

Other
- H+ + Ammonia <=> Ammonium in the cytosol. Ammomnium proton dissociation, spontaneous (no gene).

Biomass and maintenance functions
- ATP + H2O => ADP + H+ + Phosphate in the cytosol. Nucleoside-triphosphatase (ATP) (EC 3.6.1.15, 3.6.1.3, 3.6.1.5, 3.6.1.8, 3.6.3.1, 3.6.3.10, 3.6.3.11, 3.6.3.12, 3.6.3.14, 3.6.3.15, 3.6.3.16, 3.6.3.17, 3.6.3.18, 3.6.3.19, 3.6.3.2, 3.6.3.20, 3.6.3.21, 3.6.3.22, 3.6.3.23, 3.6.3.24, 3.6.3.25, 3.6.3.26, 3.6.3.27, 3.6.3.28, 3.6.3.29, 3.6.3.3, 3.6.3.30, 3.6.3.31, 3.6.3.32, 3.6.3.33, 3.6.3.34, 3.6.3.35, 3.6.3.36, 3.6.3.37, 3.6.3.38, 3.6.3.39, 3.6.3.4, 3.6.3.40, 3.6.3.41, 3.6.3.42, 3.6.3.43, 3.6.3.44, 3.6.3.46, 3.6.3.47, 3.6.3.48, 3.6.3.49, 3.6.3.5, 3.6.3.50, 3.6.3.51, 3.6.3.52, 3.6.3.53, 3.6.3.54, 3.6.3.6, 3.6.3.7, 3.6.3.8, 3.6.3.9, 3.6.4.1, 3.6.4.10, 3.6.4.11, 3.6.4.12, 3.6.4.13, 3.6.4.2, 3.6.4.3, 3.6.4.4, 3.6.4.5, 3.6.4.6, 3.6.4.7, 3.6.4.8, 3.6.4.9), encoded by k141_102_14 or k141_213_47 or k141_41_37.
- ATP + H2O => ADP + H+ + Phosphate in the cytosol. ATP maintenance requirement (EC 3.6.1.15, 3.6.1.3, 3.6.1.5), no gene assigned.

ORN transport
- ATP [cytosol] + H2O [cytosol] + Ornithine [extracellular space] => ADP [cytosol] + H+ [cytosol] + Ornithine [cytosol] + Phosphate [cytosol]. Ornithine transport via ABC system (EC 3.6.3.21), encoded by k141_23_25.

TCA cycle
- ATP + Bicarbonate + Pyruvate => ADP + H+ + Oxaloacetate + Phosphate in the cytosol. Pyruvate carboxylase (EC 6.4.1.1), encoded by k141_192_45 or (k141_108_39 and k141_36_26).
- Dihydrolipoamide + Nicotinamide adenine dinucleotide => H+ + Lipoamide + Nicotinamide adenine dinucleotide - reduced in the cytosol. Pyruvate dehydrogenase (dihydrolipoamide dehydrogenase) reversible (EC 1.8.1.4), encoded by k141_158_3 or k141_192_53 or k141_213_50 or k141_70_15.

Gluconeogenesis
- H+ + Lipoamide + Pyruvate => S-Acetyldihydrolipoamide + CO2 in the cytosol. Pyruvate dehydrogenase (lipoamide) (EC 1.2.4.1), encoded by k141_192_54 or (k141_192_53 and k141_192_54).
- S-Acetyldihydrolipoamide + Coenzyme A <=> Acetyl-CoA + Dihydrolipoamide in the cytosol. Pyruvate dehydrogenase (dihydrolipoamide) reversible (EC 2.3.1.12, 2.3.1.168), encoded by k141_192_54.

Phenylalanine metabolism
- H2O + O2 + Phenethylamine => Hydrogen peroxide + Ammonium + Phenylacetaldehyde in the cytosol. Phenethylamine oxidase (EC 1.4.3.21, 1.4.3.22, 1.4.3.4, 1.4.3.6), no gene assigned.

Aromatic Compounds Degradation, Homogentisate pathway
- O2 + L-Phenylalanine + Tetrahydromonapterin => Dihydromonapterin + H2O + L-Tyrosine in the cytosol. L Phenylalanine tetrahydrobiopterinoxygen oxidoreductase  Tetrahydromonapterin, no gene assigned.

Pantothenate and CoA biosynthesis
- H+ + N-Pantothenoylcysteine <=> CO2 + Pantetheine in the cytosol. PNCDC_1, no gene assigned.

CoA Biosynthesis
- D-4'-Phosphopantothenate + ATP + L-Cysteine => N-((R)-4-Phosphopantothenoyl)-L-cysteine + AMP + H+ + Diphosphate in the cytosol. 4'-Phosphopantothenate:L-cysteine ligase (EC 6.3.2.5), encoded by k141_137_22.

Aromatic Compounds Degradation, Phenylacetyl CoA Catabolom
- H+ + Phenylpyruvate => CO2 + Phenylacetaldehyde in the cytosol. Phenylpyruvate decarboxylase (EC 4.1.1.-, 4.1.1.43), encoded by k141_177_19.

Translation
- Alpha-D-Ribose 5-phosphate + Uracil => H2O + Pseudouridine 5 phosphate in the cytosol. Pseudouridylate synthase, encoded by k141_169_40 or k141_189_14.

Raffinose Metabolism
- H2O + Raffinose => D-Fructose + Melibiose in the cytosol. Raffinose hydrolyzing enzyme (EC 3.2.1.26), encoded by k141_142_3.

Oxidoreduction of electron transfer metabolites
- H+ + Nicotinamide adenine dinucleotide phosphate - reduced + Succinyl-CoA <=> Coenzyme A + Nicotinamide adenine dinucleotide phosphate + Succinic semialdehyde in the cytosol. Succinyl-coA reductase (NADPH) (EC 1.2.1.76), encoded by k141_111_11 or k141_167_20.

Aminosugar metabolism
- H2O + UDP-N-acetyl-D-glucosamine <=> N-Acetyl-D-mannosamine + H+ + UDP in the cytosol. UDP-N-acetyl-D-glucosamine 2-epimerase (Hydrolysis) (EC 3.2.1.183, 5.1.3.14, 5.1.3.7), encoded by k141_170_11 or k141_35_29 or k141_47_6.
- UDP-N-acetyl-D-glucosamine <=> UDP-N-acetyl-D-galactosamine in the cytosol. UDP-N-acetylglucosamine 4-epimerase (EC 5.1.3.2, 5.1.3.7), encoded by k141_160_4 or k141_170_11.

Amino sugar and nucleotide sugar metabolism
- H+ + Nicotinamide adenine dinucleotide - reduced + UDP-N-acetyl-3-O-(1-carboxyvinyl)-D-glucosamine => Nicotinamide adenine dinucleotide + UDP-N-acetylmuramate in the cytosol. UAGHD, encoded by k141_137_13.

Channel-type facilitator
- Zinc [extracellular space] => Zinc [cytosol]. Cation Diffusion Facilitator (Cdf) Tcdb:2.A.4.2.3, encoded by k141_140_41 or k141_167_21 or k141_169_67 or k141_189_22.